Lysine biosynthesis in Lactobacillus gallinarum DSM 10532 = JCM 2011
Subsystem of Lactobacillus gallinarum DSM 10532 = JCM 2011 (Tjmoutinho/Lactobacillus), a genome-scale metabolic model of Lactobacillus gallinarum DSM 10532 = JCM 2011. It holds 7 reactions and 4 genes.
The model file names no subsystems; reactions are grouped by the subsystem or pathway that their identifiers have in BiGG, VMH, KEGG or MetaCyc, so a group may be only a fragment of its pathway.

reaction | equation | compartment | EC | gene rule | PMID
N6-Acetyl-LL-2,6-diaminoheptanedioate amidohydrolase | H2O + N-acetyl-LL-2,6-diaminopimelate ⇌ Acetate + LL-2,6-Diaminopimelate | cytosol | 3.5.1.47 | 1423748_._3_._peg_._758 | -
LL-2,6-Diaminoheptanedioate 2-epimerase | LL-2,6-Diaminopimelate ⇌ meso-2,6-Diaminopimelate | cytosol | 5.1.1.7 | 1423748_._3_._peg_._754 | -
meso-2,6-diaminoheptanedioate carboxy-lyase (L-lysine-forming) | H+ + meso-2,6-Diaminopimelate → CO2 + L-Lysine | cytosol | 4.1.1.20 | 1423748_._3_._peg_._756 | -
UDP-N-acetylmuramoyl-L-alanyl-D-glutamate:(L)-meso-2,6-diaminoheptanedioate gamma-ligase (ADP-forming) | ATP + meso-2,6-Diaminopimelate + UDP-N-acetylmuramoyl-L-alanyl-D-glutamate → ADP + Phosphate + H+ + UDP-N-acetylmuramoyl-L-alanyl-D-gamma-glutamyl-meso-2-6-diaminopimelate | cytosol | 6.3.2.13 | - | -
UDP-N-acetylmuramoyl-L-alanyl-D-glutamyl-meso-2,6-diaminoheptanedioate:D-alanyl-D-alanine ligase(ADP-forming) | ATP + Ala-Ala + UDP-N-acetylmuramoyl-L-alanyl-D-gamma-glutamyl-meso-2-6-diaminopimelate → ADP + Phosphate + H+ + UDP-N-acetylmuramoyl-L-alanyl-D-glutamyl-6-carboxy-L-lysyl-D-alanyl- D-alanine | cytosol | 6.3.2.10, 6.3.2.15 | - | -
rxn03012 | L-2-Amino-6-oxopimelate → H2O + H+ + tetrahydrodipicolinate | cytosol | 3.5.99.- | - | -
Acetyl-CoA:L-2,3,4,5-tetrahydrodipicolinate N2-acetyltransferase | H2O + Acetyl-CoA + tetrahydrodipicolinate ⇌ CoA + L-2-Acetamido-6-oxopimelate | cytosol | 2.3.1.89 | 1423748_._3_._peg_._757 | -

Genes: 1423748_._3_._peg_._757, 1423748_._3_._peg_._754, 1423748_._3_._peg_._758, 1423748_._3_._peg_._756